Organism: Dyadobacter fermentans DSM 18053
Category: Metabolite Pathway / Metabolic
Propagated by homology from SMP0002093

Summary:
NAD kinase is required for converting NAD to NADP in various organisms such as groups of archaea, eubacteria and eukaryotes. For example, NAD kinase has shown its important role for the growth in Salmonella enterica and the importance in E.coli. NADP can be converted back to NAD via facilitation of alkaline phosphatase with water (hydroxylation).

Pathway: NAD Phosphorylation and Dephosphorylation (SMP0356914)